Pseudomonas_aeruginosa_W36662_SEED_model (liaochen1988/Source_code_for_Pseudomonas_Metabolomics_Paper): Phenylalanine, tyrosine and tryptophan biosynthesis
Organism: Pseudomonas aeruginosa
20 reactions and 27 genes.
The model file names no subsystems; reactions are grouped by the subsystem or pathway that their identifiers have in BiGG, VMH, KEGG or MetaCyc, so a group may be only a fragment of its pathway.

1. ATP:shikimate 3-phosphotransferase, EC 2.7.1.71
   ATP + Shikimate <=> ADP + H+ + 3-phosphoshikimate  (cytosol_0)
   Genes: fig|287.6637.peg.5864

2. Phosphoenolpyruvate 3 phosphoshikimate 5 O 1 carboxyvinyl transferase, EC 2.5.1.19
   Phosphoenolpyruvate + 3-phosphoshikimate => 5-O--1-Carboxyvinyl-3-phosphoshikimate + Phosphate  (cytosol_0)
   Genes: unknown gene

3. 5 O 1 Carboxyvinyl 3 phosphoshikimate phosphate lyase chorismate forming, EC 4.2.3.5
   5-O--1-Carboxyvinyl-3-phosphoshikimate => Phosphate + Chorismate  (cytosol_0)
   Genes: fig|287.6637.peg.2220

4. Chorismate pyruvate-lyase (amino-accepting), EC 4.1.3.27
   L-Glutamine + Chorismate => Pyruvate + L-Glutamate + H+ + Anthranilate  (cytosol_0)
   Genes: (fig|287.6637.peg.783 and fig|287.6637.peg.809) or fig|287.6637.peg.4801

5. N 5 Phospho D ribosylanthranilate pyrophosphate phosphoribosyl transferase, EC 2.4.2.18
   Anthranilate + PRPP => PPi + H+ + N-5-phosphoribosyl-anthranilate  (cytosol_0)
   Genes: fig|287.6637.peg.810

6. N-(5-Phospho-beta-D-ribosyl)anthranilate ketol-isomerase, EC 5.3.1.24
   N-5-phosphoribosyl-anthranilate <=> 1-(2-carboxyphenylamino)-1-deoxyribulose 5-phosphate  (cytosol_0)
   Genes: fig|287.6637.peg.3993

7. 1 2 Carboxyphenylamino 1 deoxy D ribulose 5 phosphate carboxy lyasecyclizing, EC 4.1.1.48
   H+ + 1-(2-carboxyphenylamino)-1-deoxyribulose 5-phosphate => H2O + CO2 + Indoleglycerol phosphate  (cytosol_0)
   Genes: fig|287.6637.peg.811

8. 1S 2R 1 C indol 3 ylglycerol 3 phosphate D glyceraldehyde 3 phosphate lyase, EC 4.1.2.8, 4.2.1.20
   Indoleglycerol phosphate <=> Glyceraldehyde3-phosphate + indol  (cytosol_0)
   Genes: (fig|287.6637.peg.36 and fig|287.6637.peg.37) or fig|287.6637.peg.6085

9. L serine hydro lyase adding indole L tryptophan forming, EC 4.2.1.122, 4.2.1.20
   L-Serine + indol => H2O + L-Tryptophan  (cytosol_0)
   Genes: (fig|287.6637.peg.36 and fig|287.6637.peg.37) or fig|287.6637.peg.6085

10. Chorismate pyruvatemutase, EC 5.4.99.5
   Chorismate => Prephenate  (cytosol_0)
   Genes: fig|287.6637.peg.6024

11. Prephenate:NAD+ oxidoreductase(decarboxylating), EC 1.3.1.12
   NAD + Prephenate => NADH + CO2 + p-hydroxyphenylpyruvate  (cytosol_0)
   Genes: fig|287.6637.peg.2034

12. Prephenate:NADP+ oxidoreductase(decarboxylating), EC 1.3.1.13
   NADP + Prephenate => NADPH + CO2 + p-hydroxyphenylpyruvate  (cytosol_0)
   Genes: fig|287.6637.peg.2034

13. prephenate hydro lyase decarboxylating phenylpyruvate forming, EC 4.2.1.51, 4.2.1.91
   H+ + Prephenate => H2O + CO2 + Phenylpyruvate  (cytosol_0)
   Genes: fig|287.6637.peg.1702 or fig|287.6637.peg.2032

14. L arogenate 2 oxoglutarate aminotransferase, EC 2.6.1.57, 2.6.1.78
   Oxaloacetate + Pretyrosine <=> L-Aspartate + Prephenate  (cytosol_0)
   Genes: fig|287.6637.peg.4019 or fig|287.6637.peg.3151 or fig|287.6637.peg.2033 or fig|287.6637.peg.4689

15. chorismate pyruvate lyase amino accepting anthranilate forming, EC 4.1.3.27
   NH3 + Chorismate => H2O + Pyruvate + H+ + Anthranilate  (cytosol_0)
   Genes: (fig|287.6637.peg.809 and fig|287.6637.peg.783) or fig|287.6637.peg.4801

16. Shikimate NADP 3 oxidoreductase, EC 1.1.1.25, 1.1.1.282
   NADP + Shikimate <=> NADPH + H+ + 3-Dehydroshikimate  (cytosol_0)
   Genes: fig|287.6637.peg.25 or fig|287.6637.peg.320

17. L arogenate hydro lyase decarboxylating L phenylalanine forming, EC 4.2.1.51, 4.2.1.91
   H+ + Pretyrosine => H2O + CO2 + L-Phenylalanine  (cytosol_0)
   Genes: fig|287.6637.peg.1702

18. Phosphoenolpyruvate D erythrose 4 phosphate C 1 carboxyvinyltransferase phosphate hydrolysing 2 carboxy 2 oxoethyl forming, EC 2.5.1.54, 4.1.2.15
   H2O + Phosphoenolpyruvate + D-Erythrose4-phosphate => Phosphate + DAHP  (cytosol_0)
   Genes: (fig|287.6637.peg.2291 or fig|287.6637.peg.3814) and fig|287.6637.peg.3708 and unknown gene

19. 2 Dehydro 3 deoxy D arabino heptonate 7 phosphate phosphate lyase cyclyzing, EC 4.2.3.4
   DAHP => Phosphate + 5-Dehydroquinate  (cytosol_0)
   Genes: fig|287.6637.peg.5863

20. 3-Dehydroquinate hydro-lyase, EC 4.2.1.10
   5-Dehydroquinate => H2O + 3-Dehydroshikimate  (cytosol_0)
   Genes: fig|287.6637.peg.5660 or fig|287.6637.peg.321

Genes: fig|287.6637.peg.36, fig|287.6637.peg.37, fig|287.6637.peg.6085, fig|287.6637.peg.5864, fig|287.6637.peg.2034, fig|287.6637.peg.5863, fig|287.6637.peg.783, fig|287.6637.peg.809, fig|287.6637.peg.4801, fig|287.6637.peg.6024, fig|287.6637.peg.25, fig|287.6637.peg.320, fig|287.6637.peg.1702, fig|287.6637.peg.2032, fig|287.6637.peg.2220, fig|287.6637.peg.4019, fig|287.6637.peg.3151, fig|287.6637.peg.2033, fig|287.6637.peg.4689, fig|287.6637.peg.3993, fig|287.6637.peg.810, fig|287.6637.peg.5660, fig|287.6637.peg.321, fig|287.6637.peg.2291, fig|287.6637.peg.3814, fig|287.6637.peg.3708, fig|287.6637.peg.811